glycerol-3-phosphate to hydrogen peroxide electron transport in an organism or community that the file does not name
Subsystem of L_lactis_NZ9000 (DriesClose/Validation-PaRMMoSaHN), a genome-scale metabolic model of an organism or community that the file does not name. It holds 7 reactions and 1 gene.

- Glycerol-3-phosphate + Menaquinone 7 -> Glycerone-phosphate + mql7 in the cytosol. glycerol-3-phosphate dehydrogenase (menaquinone 7) (EC 1.1.5.3), encoded by KDHFCO_05760.
- Glycerol-3-phosphate + Ubiquinone-8 -> Glycerone-phosphate + Ubiquinol-8 in the cytosol. sn-glycerol 3-phosphate:ubiquinone-8 oxidoreductase (EC 1.1.5.3), encoded by KDHFCO_05760.
- Glycerol-3-phosphate + Menaquinone 8 -> Glycerone-phosphate + Menaquinol 8 in the cytosol. glycerol-3-phosphate dehydrogenase (menaquinone-8) (EC 1.1.5.3), encoded by KDHFCO_05760.
- Glycerol-3-phosphate + 2-Demethylmenaquinone 8 -> Glycerone-phosphate + 2-Demethylmenaquinol 8 in the cytosol. anaerobic glycerol-3-phosphate dehydrogenase (EC 1.1.5.3), encoded by KDHFCO_05760.
- Glycerol-3-phosphate + methylmenaquinone 7 -> Glycerone-phosphate + methymenaquinol 7 in the cytosol. glycerol-3-phosphate dehydrogenase (methylmenaquinone 7) (EC 1.1.5.3), encoded by KDHFCO_05760.
- Glycerol-3-phosphate + Q -> Glycerone-phosphate + QH2 in the cytosol. sn-glycerol 3-phosphate:ubiquinone oxidoreductase (EC 1.1.5.3), encoded by KDHFCO_05760.
- Glycerol-3-phosphate + Chinone -> Glycerone-phosphate + Quinol in the cytosol. sn-glycerol 3-phosphate:quinone oxidoreductase (EC 1.1.5.3), encoded by KDHFCO_05760.